Organism: Homo sapiens

## Associated metabolites
PA(20:2(11Z,14Z)/20:4(6E,8Z,11Z,13E)-2OH(5S,15S)); PA(20:2(11Z,14Z)/20:4(6E,8Z,11Z,14Z)+=O(5)); PA(20:2(11Z,14Z)/20:4(6E,8Z,11Z,14Z)-OH(5S)); PA(20:2(11Z,14Z)/20:4(6Z,8E,10E,14Z)-2OH(5S,12R)); PA(20:2(11Z,14Z)/20:4(7E,9E,11Z,13E)-3OH(5S,6R,15S)); PA(20:2(11Z,14Z)/20:4(8Z,11Z,14Z,17Z)); PA(20:2(11Z,14Z)/20:4(8Z,11Z,14Z,17Z)-2OH(5S,6R)); PA(20:2(11Z,14Z)/20:5(5Z,8Z,10E,14Z,17Z)-OH(12)); PA(20:2(11Z,14Z)/20:5(5Z,8Z,11Z,14Z,16E)-OH(18)); PA(20:2(11Z,14Z)/20:5(5Z,8Z,11Z,14Z,16E)-OH(18R)); PA(20:2(11Z,14Z)/20:5(5Z,8Z,11Z,14Z,17Z)); PA(20:2(11Z,14Z)/20:5(6E,8Z,11Z,14Z,17Z)-OH(5)); PA(20:2(11Z,14Z)/20:5(7Z,9Z,11E,13E,17Z)-3OH(5,6,15)); PA(20:2(11Z,14Z)/22:0); PA(20:2(11Z,14Z)/22:1(13Z)); PA(20:2(11Z,14Z)/22:2(13Z,16Z)); PA(20:2(11Z,14Z)/22:4(7Z,10Z,13Z,16Z)); PA(20:2(11Z,14Z)/22:5(4Z,7Z,10Z,13Z,16Z)); PA(20:2(11Z,14Z)/22:5(4Z,7Z,10Z,13Z,19Z)-O(16,17)); PA(20:2(11Z,14Z)/22:5(7Z,10Z,13Z,16Z,19Z)); PA(20:2(11Z,14Z)/22:6(4Z,7Z,10Z,12E,16Z,19Z)-OH(14)); PA(20:2(11Z,14Z)/22:6(4Z,7Z,10Z,13E,15E,19Z)-OH(17)); PA(20:2(11Z,14Z)/22:6(4Z,7Z,10Z,13Z,16Z,19Z)); PA(20:2(11Z,14Z)/22:6(4Z,7Z,11E,13Z,15E,19Z)-2OH(10S,17)); PA(20:2(11Z,14Z)/22:6(4Z,8Z,10Z,13Z,16Z,19Z)-OH(7)); PA(20:2(11Z,14Z)/22:6(5Z,7Z,10Z,13Z,16Z,19Z)-OH(4)); PA(20:2(11Z,14Z)/22:6(5Z,8E,10Z,13Z,15E,19Z)-2OH(7S, 17S)); PA(20:2(11Z,14Z)/24:0); PA(20:2(11Z,14Z)/24:1(15Z)); PA(20:2(11Z,14Z)/5-iso PGF2VI); PA(20:2(11Z,14Z)/6 keto-PGF1alpha); PA(20:2(11Z,14Z)/LTE4); PA(20:2(11Z,14Z)/PGD1); PA(20:2(11Z,14Z)/PGD2); PA(20:2(11Z,14Z)/PGE1); PA(20:2(11Z,14Z)/PGE2); PA(20:2(11Z,14Z)/PGF1alpha); PA(20:2(11Z,14Z)/PGF2alpha); PA(20:2(11Z,14Z)/PGJ2); PA(20:2(11Z,14Z)/TXB2); PA(20:3(5Z,11Z,14Z)-O(8,9)/10:0); PA(20:3(5Z,11Z,14Z)-O(8,9)/12:0); PA(20:3(5Z,11Z,14Z)-O(8,9)/13:0); PA(20:3(5Z,11Z,14Z)-O(8,9)/14:0); PA(20:3(5Z,11Z,14Z)-O(8,9)/14:1(9Z)); PA(20:3(5Z,11Z,14Z)-O(8,9)/15:0); PA(20:3(5Z,11Z,14Z)-O(8,9)/16:0); PA(20:3(5Z,11Z,14Z)-O(8,9)/16:1(9Z)); PA(20:3(5Z,11Z,14Z)-O(8,9)/17:0); PA(20:3(5Z,11Z,14Z)-O(8,9)/18:0); PA(20:3(5Z,11Z,14Z)-O(8,9)/18:1(11Z)); PA(20:3(5Z,11Z,14Z)-O(8,9)/18:1(9Z)); PA(20:3(5Z,11Z,14Z)-O(8,9)/18:2(9Z,11Z)); PA(20:3(5Z,11Z,14Z)-O(8,9)/18:2(9Z,12Z)); PA(20:3(5Z,11Z,14Z)-O(8,9)/18:3(6Z,9Z,12Z)); PA(20:3(5Z,11Z,14Z)-O(8,9)/18:3(9Z,12Z,15Z)); PA(20:3(5Z,11Z,14Z)-O(8,9)/18:4(6Z,9Z,12Z,15Z)); PA(20:3(5Z,11Z,14Z)-O(8,9)/19:0); PA(20:3(5Z,11Z,14Z)-O(8,9)/19:2(10Z,13Z)); PA(20:3(5Z,11Z,14Z)-O(8,9)/20:0); PA(20:3(5Z,11Z,14Z)-O(8,9)/20:1(11Z)); PA(20:3(5Z,11Z,14Z)-O(8,9)/20:2(11Z,14Z)); PA(20:3(5Z,11Z,14Z)-O(8,9)/20:3(5Z,8Z,11Z)); PA(20:3(5Z,11Z,14Z)-O(8,9)/20:3(8Z,11Z,14Z)); PA(20:3(5Z,11Z,14Z)-O(8,9)/20:4(5Z,8Z,11Z,14Z)); PA(20:3(5Z,11Z,14Z)-O(8,9)/20:4(8Z,11Z,14Z,17Z)); PA(20:3(5Z,11Z,14Z)-O(8,9)/20:5(5Z,8Z,11Z,14Z,17Z)); PA(20:3(5Z,11Z,14Z)-O(8,9)/21:0); PA(20:3(5Z,11Z,14Z)-O(8,9)/22:0); PA(20:3(5Z,11Z,14Z)-O(8,9)/22:1(13Z)); PA(20:3(5Z,11Z,14Z)-O(8,9)/22:2(13Z,16Z)); PA(20:3(5Z,11Z,14Z)-O(8,9)/22:4(7Z,10Z,13Z,16Z)); PA(20:3(5Z,11Z,14Z)-O(8,9)/22:5(4Z,7Z,10Z,13Z,16Z)); PA(20:3(5Z,11Z,14Z)-O(8,9)/22:5(7Z,10Z,13Z,16Z,19Z)); PA(20:3(5Z,11Z,14Z)-O(8,9)/22:6(4Z,7Z,10Z,13Z,16Z,19Z)); PA(20:3(5Z,11Z,14Z)-O(8,9)/24:0); PA(20:3(5Z,11Z,14Z)-O(8,9)/24:1(15Z)); PA(20:3(5Z,11Z,14Z)-O(8,9)/2:0); PA(20:3(5Z,11Z,14Z)-O(8,9)/8:0); PA(20:3(5Z,11Z,14Z)-O(8,9)/a-13:0); PA(20:3(5Z,11Z,14Z)-O(8,9)/a-15:0); PA(20:3(5Z,11Z,14Z)-O(8,9)/a-17:0); PA(20:3(5Z,11Z,14Z)-O(8,9)/a-21:0); PA(20:3(5Z,11Z,14Z)-O(8,9)/a-25:0); PA(20:3(5Z,11Z,14Z)-O(8,9)/i-12:0); PA(20:3(5Z,11Z,14Z)-O(8,9)/i-13:0); PA(20:3(5Z,11Z,14Z)-O(8,9)/i-14:0); PA(20:3(5Z,11Z,14Z)-O(8,9)/i-15:0); PA(20:3(5Z,11Z,14Z)-O(8,9)/i-16:0); PA(20:3(5Z,11Z,14Z)-O(8,9)/i-17:0); PA(20:3(5Z,11Z,14Z)-O(8,9)/i-18:0); PA(20:3(5Z,11Z,14Z)-O(8,9)/i-19:0); PA(20:3(5Z,11Z,14Z)-O(8,9)/i-20:0); PA(20:3(5Z,11Z,14Z)-O(8,9)/i-21:0); PA(20:3(5Z,11Z,14Z)-O(8,9)/i-22:0); PA(20:3(5Z,11Z,14Z)-O(8,9)/i-24:0); PA(20:3(5Z,11Z,14Z)-O(8,9)/P-16:0); PA(20:3(5Z,8Z,11Z)-O(14R,15S)/10:0); PA(20:3(5Z,8Z,11Z)-O(14R,15S)/12:0); PA(20:3(5Z,8Z,11Z)-O(14R,15S)/13:0); PA(20:3(5Z,8Z,11Z)-O(14R,15S)/14:0); PA(20:3(5Z,8Z,11Z)-O(14R,15S)/14:1(9Z)); PA(20:3(5Z,8Z,11Z)-O(14R,15S)/15:0); PA(20:3(5Z,8Z,11Z)-O(14R,15S)/16:0); PA(20:3(5Z,8Z,11Z)-O(14R,15S)/16:1(9Z)); PA(20:3(5Z,8Z,11Z)-O(14R,15S)/17:0); PA(20:3(5Z,8Z,11Z)-O(14R,15S)/18:0); PA(20:3(5Z,8Z,11Z)-O(14R,15S)/18:1(11Z)); PA(20:3(5Z,8Z,11Z)-O(14R,15S)/18:1(9Z)); PA(20:3(5Z,8Z,11Z)-O(14R,15S)/18:2(9Z,11Z)); PA(20:3(5Z,8Z,11Z)-O(14R,15S)/18:2(9Z,12Z)); PA(20:3(5Z,8Z,11Z)-O(14R,15S)/18:3(6Z,9Z,12Z)); PA(20:3(5Z,8Z,11Z)-O(14R,15S)/18:3(9Z,12Z,15Z)); PA(20:3(5Z,8Z,11Z)-O(14R,15S)/18:4(6Z,9Z,12Z,15Z)); PA(20:3(5Z,8Z,11Z)-O(14R,15S)/19:0); PA(20:3(5Z,8Z,11Z)-O(14R,15S)/19:2(10Z,13Z)); PA(20:3(5Z,8Z,11Z)-O(14R,15S)/20:0); PA(20:3(5Z,8Z,11Z)-O(14R,15S)/20:1(11Z)); PA(20:3(5Z,8Z,11Z)-O(14R,15S)/20:2(11Z,14Z)); PA(20:3(5Z,8Z,11Z)-O(14R,15S)/20:3(5Z,8Z,11Z)); PA(20:3(5Z,8Z,11Z)-O(14R,15S)/20:3(8Z,11Z,14Z)); PA(20:3(5Z,8Z,11Z)-O(14R,15S)/20:4(5Z,8Z,11Z,14Z)); PA(20:3(5Z,8Z,11Z)-O(14R,15S)/20:4(8Z,11Z,14Z,17Z)); PA(20:3(5Z,8Z,11Z)-O(14R,15S)/20:5(5Z,8Z,11Z,14Z,17Z)); PA(20:3(5Z,8Z,11Z)-O(14R,15S)/21:0); PA(20:3(5Z,8Z,11Z)-O(14R,15S)/22:0); PA(20:3(5Z,8Z,11Z)-O(14R,15S)/22:1(13Z)); PA(20:3(5Z,8Z,11Z)-O(14R,15S)/22:2(13Z,16Z)); PA(20:3(5Z,8Z,11Z)-O(14R,15S)/22:4(7Z,10Z,13Z,16Z)); PA(20:3(5Z,8Z,11Z)-O(14R,15S)/22:5(4Z,7Z,10Z,13Z,16Z)); PA(20:3(5Z,8Z,11Z)-O(14R,15S)/22:5(7Z,10Z,13Z,16Z,19Z)); PA(20:3(5Z,8Z,11Z)-O(14R,15S)/22:6(4Z,7Z,10Z,13Z,16Z,19Z)); PA(20:3(5Z,8Z,11Z)-O(14R,15S)/24:0); PA(20:3(5Z,8Z,11Z)-O(14R,15S)/24:1(15Z)); PA(20:3(5Z,8Z,11Z)-O(14R,15S)/2:0); PA(20:3(5Z,8Z,11Z)-O(14R,15S)/8:0); PA(20:3(5Z,8Z,11Z)-O(14R,15S)/a-13:0); PA(20:3(5Z,8Z,11Z)-O(14R,15S)/a-15:0); PA(20:3(5Z,8Z,11Z)-O(14R,15S)/a-17:0); PA(20:3(5Z,8Z,11Z)-O(14R,15S)/a-21:0); PA(20:3(5Z,8Z,11Z)-O(14R,15S)/a-25:0); PA(20:3(5Z,8Z,11Z)-O(14R,15S)/i-12:0); PA(20:3(5Z,8Z,11Z)-O(14R,15S)/i-13:0); PA(20:3(5Z,8Z,11Z)-O(14R,15S)/i-14:0); PA(20:3(5Z,8Z,11Z)-O(14R,15S)/i-15:0); PA(20:3(5Z,8Z,11Z)-O(14R,15S)/i-16:0); PA(20:3(5Z,8Z,11Z)-O(14R,15S)/i-17:0); PA(20:3(5Z,8Z,11Z)-O(14R,15S)/i-18:0); PA(20:3(5Z,8Z,11Z)-O(14R,15S)/i-19:0); PA(20:3(5Z,8Z,11Z)-O(14R,15S)/i-20:0); PA(20:3(5Z,8Z,11Z)-O(14R,15S)/i-21:0); PA(20:3(5Z,8Z,11Z)-O(14R,15S)/i-22:0); PA(20:3(5Z,8Z,11Z)-O(14R,15S)/i-24:0); PA(20:3(5Z,8Z,11Z)-O(14R,15S)/P-16:0); PA(20:3(5Z,8Z,11Z)/14:0); PA(20:3(5Z,8Z,11Z)/14:1(9Z)); PA(20:3(5Z,8Z,11Z)/15:0); PA(20:3(5Z,8Z,11Z)/16:0); PA(20:3(5Z,8Z,11Z)/16:1(9Z)); PA(20:3(5Z,8Z,11Z)/18:0); PA(20:3(5Z,8Z,11Z)/18:1(11Z)); PA(20:3(5Z,8Z,11Z)/18:1(12Z)-2OH(9,10)); PA(20:3(5Z,8Z,11Z)/18:1(12Z)-O(9S,10R)); PA(20:3(5Z,8Z,11Z)/18:1(9Z)); PA(20:3(5Z,8Z,11Z)/18:1(9Z)-O(12,13)); PA(20:3(5Z,8Z,11Z)/18:2(10E,12Z)+=O(9)); PA(20:3(5Z,8Z,11Z)/18:2(9Z,11E)+=O(13)); PA(20:3(5Z,8Z,11Z)/18:2(9Z,12Z)); PA(20:3(5Z,8Z,11Z)/18:3(10,12,15)-OH(9)); PA(20:3(5Z,8Z,11Z)/18:3(6Z,9Z,12Z)); PA(20:3(5Z,8Z,11Z)/18:3(9,11,15)-OH(13)); PA(20:3(5Z,8Z,11Z)/18:3(9Z,12Z,15Z)); PA(20:3(5Z,8Z,11Z)/18:4(6Z,9Z,12Z,15Z)); PA(20:3(5Z,8Z,11Z)/20:0); PA(20:3(5Z,8Z,11Z)/20:1(11Z)); PA(20:3(5Z,8Z,11Z)/20:2(11Z,14Z)); PA(20:3(5Z,8Z,11Z)/20:3(5Z,11Z,14Z)-O(8,9)); PA(20:3(5Z,8Z,11Z)/20:3(5Z,8Z,11Z)); PA(20:3(5Z,8Z,11Z)/20:3(5Z,8Z,11Z)-O(14R,15S)); PA(20:3(5Z,8Z,11Z)/20:3(5Z,8Z,14Z)-O(11S,12R)); PA(20:3(5Z,8Z,11Z)/20:3(6,8,11)-OH(5)); PA(20:3(5Z,8Z,11Z)/20:3(8Z,11Z,14Z)); PA(20:3(5Z,8Z,11Z)/20:3(8Z,11Z,14Z)-2OH(5,6)); PA(20:3(5Z,8Z,11Z)/20:3(8Z,11Z,14Z)-O(5,6)); PA(20:3(5Z,8Z,11Z)/20:4(5E,8Z,12Z,14Z)-OH(11R)); PA(20:3(5Z,8Z,11Z)/20:4(5Z,7E,11Z,14Z)-OH(9)); PA(20:3(5Z,8Z,11Z)/20:4(5Z,8Z,10E,14Z)-OH(12S)); PA(20:3(5Z,8Z,11Z)/20:4(5Z,8Z,11Z,13E)+=O(15)); PA(20:3(5Z,8Z,11Z)/20:4(5Z,8Z,11Z,13E)-OH(15S)); PA(20:3(5Z,8Z,11Z)/20:4(5Z,8Z,11Z,14Z)); PA(20:3(5Z,8Z,11Z)/20:4(5Z,8Z,11Z,14Z)-OH(16R)); PA(20:3(5Z,8Z,11Z)/20:4(5Z,8Z,11Z,14Z)-OH(17)); PA(20:3(5Z,8Z,11Z)/20:4(5Z,8Z,11Z,14Z)-OH(18R)); PA(20:3(5Z,8Z,11Z)/20:4(5Z,8Z,11Z,14Z)-OH(19S)); PA(20:3(5Z,8Z,11Z)/20:4(5Z,8Z,11Z,14Z)-OH(20)); PA(20:3(5Z,8Z,11Z)/20:4(6E,8Z,11Z,13E)-2OH(5S,15S)); PA(20:3(5Z,8Z,11Z)/20:4(6E,8Z,11Z,14Z)+=O(5)); PA(20:3(5Z,8Z,11Z)/20:4(6E,8Z,11Z,14Z)-OH(5S)); PA(20:3(5Z,8Z,11Z)/20:4(6Z,8E,10E,14Z)-2OH(5S,12R)); PA(20:3(5Z,8Z,11Z)/20:4(7E,9E,11Z,13E)-3OH(5S,6R,15S)); PA(20:3(5Z,8Z,11Z)/20:4(8Z,11Z,14Z,17Z)); PA(20:3(5Z,8Z,11Z)/20:4(8Z,11Z,14Z,17Z)-2OH(5S,6R)); PA(20:3(5Z,8Z,11Z)/20:5(5Z,8Z,10E,14Z,17Z)-OH(12)); PA(20:3(5Z,8Z,11Z)/20:5(5Z,8Z,11Z,14Z,16E)-OH(18)); PA(20:3(5Z,8Z,11Z)/20:5(5Z,8Z,11Z,14Z,16E)-OH(18R)); PA(20:3(5Z,8Z,11Z)/20:5(5Z,8Z,11Z,14Z,17Z)); PA(20:3(5Z,8Z,11Z)/20:5(6E,8Z,11Z,14Z,17Z)-OH(5)); PA(20:3(5Z,8Z,11Z)/20:5(7Z,9Z,11E,13E,17Z)-3OH(5,6,15)); PA(20:3(5Z,8Z,11Z)/22:0); PA(20:3(5Z,8Z,11Z)/22:1(13Z)); PA(20:3(5Z,8Z,11Z)/22:2(13Z,16Z)); PA(20:3(5Z,8Z,11Z)/22:4(7Z,10Z,13Z,16Z)); PA(20:3(5Z,8Z,11Z)/22:5(4Z,7Z,10Z,13Z,16Z)); PA(20:3(5Z,8Z,11Z)/22:5(4Z,7Z,10Z,13Z,19Z)-O(16,17)); PA(20:3(5Z,8Z,11Z)/22:5(7Z,10Z,13Z,16Z,19Z)); PA(20:3(5Z,8Z,11Z)/22:6(4Z,7Z,10Z,12E,16Z,19Z)-OH(14)); PA(20:3(5Z,8Z,11Z)/22:6(4Z,7Z,10Z,13E,15E,19Z)-OH(17)); PA(20:3(5Z,8Z,11Z)/22:6(4Z,7Z,10Z,13Z,16Z,19Z)); PA(20:3(5Z,8Z,11Z)/22:6(4Z,7Z,11E,13Z,15E,19Z)-2OH(10S,17)); PA(20:3(5Z,8Z,11Z)/22:6(4Z,8Z,10Z,13Z,16Z,19Z)-OH(7)); PA(20:3(5Z,8Z,11Z)/22:6(5Z,7Z,10Z,13Z,16Z,19Z)-OH(4)); PA(20:3(5Z,8Z,11Z)/22:6(5Z,8E,10Z,13Z,15E,19Z)-2OH(7S, 17S)); PA(20:3(5Z,8Z,11Z)/24:0); PA(20:3(5Z,8Z,11Z)/24:1(15Z)); PA(20:3(5Z,8Z,11Z)/5-iso PGF2VI); PA(20:3(5Z,8Z,11Z)/6 keto-PGF1alpha); PA(20:3(5Z,8Z,11Z)/LTE4); PA(20:3(5Z,8Z,11Z)/PGD1); PA(20:3(5Z,8Z,11Z)/PGD2); PA(20:3(5Z,8Z,11Z)/PGE1); PA(20:3(5Z,8Z,11Z)/PGE2); PA(20:3(5Z,8Z,11Z)/PGF1alpha); PA(20:3(5Z,8Z,11Z)/PGF2alpha); PA(20:3(5Z,8Z,11Z)/PGJ2); PA(20:3(5Z,8Z,11Z)/TXB2); PA(20:3(5Z,8Z,14Z)-O(11S,12R)/10:0); PA(20:3(5Z,8Z,14Z)-O(11S,12R)/12:0); PA(20:3(5Z,8Z,14Z)-O(11S,12R)/13:0); PA(20:3(5Z,8Z,14Z)-O(11S,12R)/14:0); PA(20:3(5Z,8Z,14Z)-O(11S,12R)/14:1(9Z)); PA(20:3(5Z,8Z,14Z)-O(11S,12R)/15:0); PA(20:3(5Z,8Z,14Z)-O(11S,12R)/16:0); PA(20:3(5Z,8Z,14Z)-O(11S,12R)/16:1(9Z)); PA(20:3(5Z,8Z,14Z)-O(11S,12R)/17:0); PA(20:3(5Z,8Z,14Z)-O(11S,12R)/18:0); PA(20:3(5Z,8Z,14Z)-O(11S,12R)/18:1(11Z)); PA(20:3(5Z,8Z,14Z)-O(11S,12R)/18:1(9Z)); PA(20:3(5Z,8Z,14Z)-O(11S,12R)/18:2(9Z,11Z)); PA(20:3(5Z,8Z,14Z)-O(11S,12R)/18:2(9Z,12Z)); PA(20:3(5Z,8Z,14Z)-O(11S,12R)/18:3(6Z,9Z,12Z)); PA(20:3(5Z,8Z,14Z)-O(11S,12R)/18:3(9Z,12Z,15Z)); PA(20:3(5Z,8Z,14Z)-O(11S,12R)/18:4(6Z,9Z,12Z,15Z)); PA(20:3(5Z,8Z,14Z)-O(11S,12R)/19:0); PA(20:3(5Z,8Z,14Z)-O(11S,12R)/19:2(10Z,13Z)); PA(20:3(5Z,8Z,14Z)-O(11S,12R)/20:0); PA(20:3(5Z,8Z,14Z)-O(11S,12R)/20:1(11Z)); PA(20:3(5Z,8Z,14Z)-O(11S,12R)/20:2(11Z,14Z)); PA(20:3(5Z,8Z,14Z)-O(11S,12R)/20:3(5Z,8Z,11Z)); PA(20:3(5Z,8Z,14Z)-O(11S,12R)/20:3(8Z,11Z,14Z)); PA(20:3(5Z,8Z,14Z)-O(11S,12R)/20:4(5Z,8Z,11Z,14Z)); PA(20:3(5Z,8Z,14Z)-O(11S,12R)/20:4(8Z,11Z,14Z,17Z)); PA(20:3(5Z,8Z,14Z)-O(11S,12R)/20:5(5Z,8Z,11Z,14Z,17Z)); PA(20:3(5Z,8Z,14Z)-O(11S,12R)/21:0); PA(20:3(5Z,8Z,14Z)-O(11S,12R)/22:0); PA(20:3(5Z,8Z,14Z)-O(11S,12R)/22:1(13Z)); PA(20:3(5Z,8Z,14Z)-O(11S,12R)/22:2(13Z,16Z)); PA(20:3(5Z,8Z,14Z)-O(11S,12R)/22:4(7Z,10Z,13Z,16Z)); PA(20:3(5Z,8Z,14Z)-O(11S,12R)/22:5(4Z,7Z,10Z,13Z,16Z)); PA(20:3(5Z,8Z,14Z)-O(11S,12R)/22:5(7Z,10Z,13Z,16Z,19Z)); PA(20:3(5Z,8Z,14Z)-O(11S,12R)/22:6(4Z,7Z,10Z,13Z,16Z,19Z)); PA(20:3(5Z,8Z,14Z)-O(11S,12R)/24:0); PA(20:3(5Z,8Z,14Z)-O(11S,12R)/24:1(15Z)); PA(20:3(5Z,8Z,14Z)-O(11S,12R)/2:0); PA(20:3(5Z,8Z,14Z)-O(11S,12R)/8:0); PA(20:3(5Z,8Z,14Z)-O(11S,12R)/a-13:0); PA(20:3(5Z,8Z,14Z)-O(11S,12R)/a-15:0); PA(20:3(5Z,8Z,14Z)-O(11S,12R)/a-17:0); PA(20:3(5Z,8Z,14Z)-O(11S,12R)/a-21:0); PA(20:3(5Z,8Z,14Z)-O(11S,12R)/a-25:0); PA(20:3(5Z,8Z,14Z)-O(11S,12R)/i-12:0); PA(20:3(5Z,8Z,14Z)-O(11S,12R)/i-13:0); PA(20:3(5Z,8Z,14Z)-O(11S,12R)/i-14:0); PA(20:3(5Z,8Z,14Z)-O(11S,12R)/i-15:0); PA(20:3(5Z,8Z,14Z)-O(11S,12R)/i-16:0); PA(20:3(5Z,8Z,14Z)-O(11S,12R)/i-17:0); PA(20:3(5Z,8Z,14Z)-O(11S,12R)/i-18:0); PA(20:3(5Z,8Z,14Z)-O(11S,12R)/i-19:0); PA(20:3(5Z,8Z,14Z)-O(11S,12R)/i-20:0); PA(20:3(5Z,8Z,14Z)-O(11S,12R)/i-21:0); PA(20:3(5Z,8Z,14Z)-O(11S,12R)/i-22:0); PA(20:3(5Z,8Z,14Z)-O(11S,12R)/i-24:0); PA(20:3(5Z,8Z,14Z)-O(11S,12R)/P-16:0); PA(20:3(6,8,11)-OH(5)/10:0); PA(20:3(6,8,11)-OH(5)/12:0); PA(20:3(6,8,11)-OH(5)/13:0); PA(20:3(6,8,11)-OH(5)/14:0); PA(20:3(6,8,11)-OH(5)/14:1(9Z)); PA(20:3(6,8,11)-OH(5)/15:0); PA(20:3(6,8,11)-OH(5)/16:0); PA(20:3(6,8,11)-OH(5)/16:1(9Z)); PA(20:3(6,8,11)-OH(5)/17:0); PA(20:3(6,8,11)-OH(5)/18:0); PA(20:3(6,8,11)-OH(5)/18:1(11Z)); PA(20:3(6,8,11)-OH(5)/18:1(9Z)); PA(20:3(6,8,11)-OH(5)/18:2(9Z,11Z)); PA(20:3(6,8,11)-OH(5)/18:2(9Z,12Z)); PA(20:3(6,8,11)-OH(5)/18:3(6Z,9Z,12Z)); PA(20:3(6,8,11)-OH(5)/18:3(9Z,12Z,15Z)); PA(20:3(6,8,11)-OH(5)/18:4(6Z,9Z,12Z,15Z)); PA(20:3(6,8,11)-OH(5)/19:0); PA(20:3(6,8,11)-OH(5)/19:2(10Z,13Z)); PA(20:3(6,8,11)-OH(5)/20:0); PA(20:3(6,8,11)-OH(5)/20:1(11Z)); PA(20:3(6,8,11)-OH(5)/20:2(11Z,14Z)); PA(20:3(6,8,11)-OH(5)/20:3(5Z,8Z,11Z)); PA(20:3(6,8,11)-OH(5)/20:3(8Z,11Z,14Z)); PA(20:3(6,8,11)-OH(5)/20:4(5Z,8Z,11Z,14Z)); PA(20:3(6,8,11)-OH(5)/20:4(8Z,11Z,14Z,17Z)); PA(20:3(6,8,11)-OH(5)/20:5(5Z,8Z,11Z,14Z,17Z)); PA(20:3(6,8,11)-OH(5)/21:0); PA(20:3(6,8,11)-OH(5)/22:0); PA(20:3(6,8,11)-OH(5)/22:1(13Z)); PA(20:3(6,8,11)-OH(5)/22:2(13Z,16Z)); PA(20:3(6,8,11)-OH(5)/22:4(7Z,10Z,13Z,16Z)); PA(20:3(6,8,11)-OH(5)/22:5(4Z,7Z,10Z,13Z,16Z)); PA(20:3(6,8,11)-OH(5)/22:5(7Z,10Z,13Z,16Z,19Z)); PA(20:3(6,8,11)-OH(5)/22:6(4Z,7Z,10Z,13Z,16Z,19Z)); PA(20:3(6,8,11)-OH(5)/24:0); PA(20:3(6,8,11)-OH(5)/24:1(15Z)); PA(20:3(6,8,11)-OH(5)/2:0); PA(20:3(6,8,11)-OH(5)/8:0); PA(20:3(6,8,11)-OH(5)/a-13:0); PA(20:3(6,8,11)-OH(5)/a-15:0); PA(20:3(6,8,11)-OH(5)/a-17:0); PA(20:3(6,8,11)-OH(5)/a-21:0); PA(20:3(6,8,11)-OH(5)/a-25:0); PA(20:3(6,8,11)-OH(5)/i-12:0); PA(20:3(6,8,11)-OH(5)/i-13:0); PA(20:3(6,8,11)-OH(5)/i-14:0); PA(20:3(6,8,11)-OH(5)/i-15:0); PA(20:3(6,8,11)-OH(5)/i-16:0); PA(20:3(6,8,11)-OH(5)/i-17:0); PA(20:3(6,8,11)-OH(5)/i-18:0); PA(20:3(6,8,11)-OH(5)/i-19:0); PA(20:3(6,8,11)-OH(5)/i-20:0); PA(20:3(6,8,11)-OH(5)/i-21:0); PA(20:3(6,8,11)-OH(5)/i-22:0); PA(20:3(6,8,11)-OH(5)/i-24:0); PA(20:3(6,8,11)-OH(5)/P-16:0); PA(20:3(8Z,11Z,14Z)-2OH(5,6)/10:0); PA(20:3(8Z,11Z,14Z)-2OH(5,6)/12:0); PA(20:3(8Z,11Z,14Z)-2OH(5,6)/13:0); PA(20:3(8Z,11Z,14Z)-2OH(5,6)/14:0); PA(20:3(8Z,11Z,14Z)-2OH(5,6)/14:1(9Z)); PA(20:3(8Z,11Z,14Z)-2OH(5,6)/15:0); PA(20:3(8Z,11Z,14Z)-2OH(5,6)/16:0); PA(20:3(8Z,11Z,14Z)-2OH(5,6)/16:1(9Z)); PA(20:3(8Z,11Z,14Z)-2OH(5,6)/17:0); PA(20:3(8Z,11Z,14Z)-2OH(5,6)/18:0); PA(20:3(8Z,11Z,14Z)-2OH(5,6)/18:1(11Z)); PA(20:3(8Z,11Z,14Z)-2OH(5,6)/18:1(9Z)); PA(20:3(8Z,11Z,14Z)-2OH(5,6)/18:2(9Z,11Z)); PA(20:3(8Z,11Z,14Z)-2OH(5,6)/18:2(9Z,12Z)); PA(20:3(8Z,11Z,14Z)-2OH(5,6)/18:3(6Z,9Z,12Z)); PA(20:3(8Z,11Z,14Z)-2OH(5,6)/18:3(9Z,12Z,15Z)); PA(20:3(8Z,11Z,14Z)-2OH(5,6)/18:4(6Z,9Z,12Z,15Z)); PA(20:3(8Z,11Z,14Z)-2OH(5,6)/19:0); PA(20:3(8Z,11Z,14Z)-2OH(5,6)/19:2(10Z,13Z)); PA(20:3(8Z,11Z,14Z)-2OH(5,6)/20:0); PA(20:3(8Z,11Z,14Z)-2OH(5,6)/20:1(11Z)); PA(20:3(8Z,11Z,14Z)-2OH(5,6)/20:2(11Z,14Z)); PA(20:3(8Z,11Z,14Z)-2OH(5,6)/20:3(5Z,8Z,11Z)); PA(20:3(8Z,11Z,14Z)-2OH(5,6)/20:3(8Z,11Z,14Z)); PA(20:3(8Z,11Z,14Z)-2OH(5,6)/20:4(5Z,8Z,11Z,14Z)); PA(20:3(8Z,11Z,14Z)-2OH(5,6)/20:4(8Z,11Z,14Z,17Z)); PA(20:3(8Z,11Z,14Z)-2OH(5,6)/20:5(5Z,8Z,11Z,14Z,17Z)); PA(20:3(8Z,11Z,14Z)-2OH(5,6)/21:0); PA(20:3(8Z,11Z,14Z)-2OH(5,6)/22:0); PA(20:3(8Z,11Z,14Z)-2OH(5,6)/22:1(13Z)); PA(20:3(8Z,11Z,14Z)-2OH(5,6)/22:2(13Z,16Z)); PA(20:3(8Z,11Z,14Z)-2OH(5,6)/22:4(7Z,10Z,13Z,16Z)); PA(20:3(8Z,11Z,14Z)-2OH(5,6)/22:5(4Z,7Z,10Z,13Z,16Z)); PA(20:3(8Z,11Z,14Z)-2OH(5,6)/22:5(7Z,10Z,13Z,16Z,19Z)); PA(20:3(8Z,11Z,14Z)-2OH(5,6)/22:6(4Z,7Z,10Z,13Z,16Z,19Z)); PA(20:3(8Z,11Z,14Z)-2OH(5,6)/24:0); PA(20:3(8Z,11Z,14Z)-2OH(5,6)/24:1(15Z)); PA(20:3(8Z,11Z,14Z)-2OH(5,6)/2:0); PA(20:3(8Z,11Z,14Z)-2OH(5,6)/8:0); PA(20:3(8Z,11Z,14Z)-2OH(5,6)/a-13:0); PA(20:3(8Z,11Z,14Z)-2OH(5,6)/a-15:0); PA(20:3(8Z,11Z,14Z)-2OH(5,6)/a-17:0); PA(20:3(8Z,11Z,14Z)-2OH(5,6)/a-21:0); PA(20:3(8Z,11Z,14Z)-2OH(5,6)/a-25:0); PA(20:3(8Z,11Z,14Z)-2OH(5,6)/i-12:0); PA(20:3(8Z,11Z,14Z)-2OH(5,6)/i-13:0); PA(20:3(8Z,11Z,14Z)-2OH(5,6)/i-14:0); PA(20:3(8Z,11Z,14Z)-2OH(5,6)/i-15:0); PA(20:3(8Z,11Z,14Z)-2OH(5,6)/i-16:0); PA(20:3(8Z,11Z,14Z)-2OH(5,6)/i-17:0); PA(20:3(8Z,11Z,14Z)-2OH(5,6)/i-18:0); PA(20:3(8Z,11Z,14Z)-2OH(5,6)/i-19:0); PA(20:3(8Z,11Z,14Z)-2OH(5,6)/i-20:0); PA(20:3(8Z,11Z,14Z)-2OH(5,6)/i-21:0); PA(20:3(8Z,11Z,14Z)-2OH(5,6)/i-22:0); PA(20:3(8Z,11Z,14Z)-2OH(5,6)/i-24:0); PA(20:3(8Z,11Z,14Z)-2OH(5,6)/P-16:0); PA(20:3(8Z,11Z,14Z)-O(5,6)/10:0); PA(20:3(8Z,11Z,14Z)-O(5,6)/12:0); PA(20:3(8Z,11Z,14Z)-O(5,6)/13:0); PA(20:3(8Z,11Z,14Z)-O(5,6)/14:0); PA(20:3(8Z,11Z,14Z)-O(5,6)/14:1(9Z)); PA(20:3(8Z,11Z,14Z)-O(5,6)/15:0); PA(20:3(8Z,11Z,14Z)-O(5,6)/16:0); PA(20:3(8Z,11Z,14Z)-O(5,6)/16:1(9Z)); PA(20:3(8Z,11Z,14Z)-O(5,6)/17:0); PA(20:3(8Z,11Z,14Z)-O(5,6)/18:0); PA(20:3(8Z,11Z,14Z)-O(5,6)/18:1(11Z)); PA(20:3(8Z,11Z,14Z)-O(5,6)/18:1(9Z)); PA(20:3(8Z,11Z,14Z)-O(5,6)/18:2(9Z,11Z)); PA(20:3(8Z,11Z,14Z)-O(5,6)/18:2(9Z,12Z)); PA(20:3(8Z,11Z,14Z)-O(5,6)/18:3(6Z,9Z,12Z)); PA(20:3(8Z,11Z,14Z)-O(5,6)/18:3(9Z,12Z,15Z)); PA(20:3(8Z,11Z,14Z)-O(5,6)/18:4(6Z,9Z,12Z,15Z)); PA(20:3(8Z,11Z,14Z)-O(5,6)/19:0); PA(20:3(8Z,11Z,14Z)-O(5,6)/19:2(10Z,13Z)); PA(20:3(8Z,11Z,14Z)-O(5,6)/20:0); PA(20:3(8Z,11Z,14Z)-O(5,6)/20:1(11Z)); PA(20:3(8Z,11Z,14Z)-O(5,6)/20:2(11Z,14Z)); PA(20:3(8Z,11Z,14Z)-O(5,6)/20:3(5Z,8Z,11Z)); PA(20:3(8Z,11Z,14Z)-O(5,6)/20:3(8Z,11Z,14Z)); PA(20:3(8Z,11Z,14Z)-O(5,6)/20:4(5Z,8Z,11Z,14Z)); PA(20:3(8Z,11Z,14Z)-O(5,6)/20:4(8Z,11Z,14Z,17Z)); PA(20:3(8Z,11Z,14Z)-O(5,6)/20:5(5Z,8Z,11Z,14Z,17Z)); PA(20:3(8Z,11Z,14Z)-O(5,6)/21:0); PA(20:3(8Z,11Z,14Z)-O(5,6)/22:0); PA(20:3(8Z,11Z,14Z)-O(5,6)/22:1(13Z)); PA(20:3(8Z,11Z,14Z)-O(5,6)/22:2(13Z,16Z)); PA(20:3(8Z,11Z,14Z)-O(5,6)/22:4(7Z,10Z,13Z,16Z)); PA(20:3(8Z,11Z,14Z)-O(5,6)/22:5(4Z,7Z,10Z,13Z,16Z)); PA(20:3(8Z,11Z,14Z)-O(5,6)/22:5(7Z,10Z,13Z,16Z,19Z)); PA(20:3(8Z,11Z,14Z)-O(5,6)/22:6(4Z,7Z,10Z,13Z,16Z,19Z)); PA(20:3(8Z,11Z,14Z)-O(5,6)/24:0); PA(20:3(8Z,11Z,14Z)-O(5,6)/24:1(15Z)); PA(20:3(8Z,11Z,14Z)-O(5,6)/2:0); PA(20:3(8Z,11Z,14Z)-O(5,6)/8:0); PA(20:3(8Z,11Z,14Z)-O(5,6)/a-13:0); PA(20:3(8Z,11Z,14Z)-O(5,6)/a-15:0); PA(20:3(8Z,11Z,14Z)-O(5,6)/a-17:0); PA(20:3(8Z,11Z,14Z)-O(5,6)/a-21:0); PA(20:3(8Z,11Z,14Z)-O(5,6)/a-25:0); PA(20:3(8Z,11Z,14Z)-O(5,6)/i-12:0); PA(20:3(8Z,11Z,14Z)-O(5,6)/i-13:0); PA(20:3(8Z,11Z,14Z)-O(5,6)/i-14:0); PA(20:3(8Z,11Z,14Z)-O(5,6)/i-15:0); PA(20:3(8Z,11Z,14Z)-O(5,6)/i-16:0); PA(20:3(8Z,11Z,14Z)-O(5,6)/i-17:0); PA(20:3(8Z,11Z,14Z)-O(5,6)/i-18:0); PA(20:3(8Z,11Z,14Z)-O(5,6)/i-19:0); PA(20:3(8Z,11Z,14Z)-O(5,6)/i-20:0); PA(20:3(8Z,11Z,14Z)-O(5,6)/i-21:0); PA(20:3(8Z,11Z,14Z)-O(5,6)/i-22:0); PA(20:3(8Z,11Z,14Z)-O(5,6)/i-24:0); PA(20:3(8Z,11Z,14Z)-O(5,6)/P-16:0); PA(20:3(8Z,11Z,14Z)/14:0); PA(20:3(8Z,11Z,14Z)/14:1(9Z)); PA(20:3(8Z,11Z,14Z)/15:0); PA(20:3(8Z,11Z,14Z)/16:0); PA(20:3(8Z,11Z,14Z)/16:1(9Z)); PA(20:3(8Z,11Z,14Z)/18:0); PA(20:3(8Z,11Z,14Z)/18:1(11Z)); PA(20:3(8Z,11Z,14Z)/18:1(12Z)-2OH(9,10)); PA(20:3(8Z,11Z,14Z)/18:1(12Z)-O(9S,10R)); PA(20:3(8Z,11Z,14Z)/18:1(9Z)); PA(20:3(8Z,11Z,14Z)/18:1(9Z)-O(12,13)); PA(20:3(8Z,11Z,14Z)/18:2(10E,12Z)+=O(9)); PA(20:3(8Z,11Z,14Z)/18:2(9Z,11E)+=O(13)); PA(20:3(8Z,11Z,14Z)/18:2(9Z,12Z)); PA(20:3(8Z,11Z,14Z)/18:3(10,12,15)-OH(9)); PA(20:3(8Z,11Z,14Z)/18:3(6Z,9Z,12Z)); PA(20:3(8Z,11Z,14Z)/18:3(9,11,15)-OH(13)); PA(20:3(8Z,11Z,14Z)/18:3(9Z,12Z,15Z)); PA(20:3(8Z,11Z,14Z)/18:4(6Z,9Z,12Z,15Z)); PA(20:3(8Z,11Z,14Z)/20:0); PA(20:3(8Z,11Z,14Z)/20:1(11Z)); PA(20:3(8Z,11Z,14Z)/20:2(11Z,14Z)); PA(20:3(8Z,11Z,14Z)/20:3(5Z,11Z,14Z)-O(8,9)); PA(20:3(8Z,11Z,14Z)/20:3(5Z,8Z,11Z)); PA(20:3(8Z,11Z,14Z)/20:3(5Z,8Z,11Z)-O(14R,15S)); PA(20:3(8Z,11Z,14Z)/20:3(5Z,8Z,14Z)-O(11S,12R)); PA(20:3(8Z,11Z,14Z)/20:3(6,8,11)-OH(5)); PA(20:3(8Z,11Z,14Z)/20:3(8Z,11Z,14Z)); PA(20:3(8Z,11Z,14Z)/20:3(8Z,11Z,14Z)-2OH(5,6)); PA(20:3(8Z,11Z,14Z)/20:3(8Z,11Z,14Z)-O(5,6)); PA(20:3(8Z,11Z,14Z)/20:4(5E,8Z,12Z,14Z)-OH(11R)); PA(20:3(8Z,11Z,14Z)/20:4(5Z,7E,11Z,14Z)-OH(9)); PA(20:3(8Z,11Z,14Z)/20:4(5Z,8Z,10E,14Z)-OH(12S)); PA(20:3(8Z,11Z,14Z)/20:4(5Z,8Z,11Z,13E)+=O(15)); PA(20:3(8Z,11Z,14Z)/20:4(5Z,8Z,11Z,13E)-OH(15S)); PA(20:3(8Z,11Z,14Z)/20:4(5Z,8Z,11Z,14Z)); PA(20:3(8Z,11Z,14Z)/20:4(5Z,8Z,11Z,14Z)-OH(16R)); PA(20:3(8Z,11Z,14Z)/20:4(5Z,8Z,11Z,14Z)-OH(17)); PA(20:3(8Z,11Z,14Z)/20:4(5Z,8Z,11Z,14Z)-OH(18R)); PA(20:3(8Z,11Z,14Z)/20:4(5Z,8Z,11Z,14Z)-OH(19S)); PA(20:3(8Z,11Z,14Z)/20:4(5Z,8Z,11Z,14Z)-OH(20)); PA(20:3(8Z,11Z,14Z)/20:4(6E,8Z,11Z,13E)-2OH(5S,15S)); PA(20:3(8Z,11Z,14Z)/20:4(6E,8Z,11Z,14Z)+=O(5)); PA(20:3(8Z,11Z,14Z)/20:4(6E,8Z,11Z,14Z)-OH(5S)); PA(20:3(8Z,11Z,14Z)/20:4(6Z,8E,10E,14Z)-2OH(5S,12R)); PA(20:3(8Z,11Z,14Z)/20:4(7E,9E,11Z,13E)-3OH(5S,6R,15S)); PA(20:3(8Z,11Z,14Z)/20:4(8Z,11Z,14Z,17Z)); PA(20:3(8Z,11Z,14Z)/20:4(8Z,11Z,14Z,17Z)-2OH(5S,6R)); PA(20:3(8Z,11Z,14Z)/20:5(5Z,8Z,10E,14Z,17Z)-OH(12)); PA(20:3(8Z,11Z,14Z)/20:5(5Z,8Z,11Z,14Z,16E)-OH(18)); PA(20:3(8Z,11Z,14Z)/20:5(5Z,8Z,11Z,14Z,16E)-OH(18R)); PA(20:3(8Z,11Z,14Z)/20:5(5Z,8Z,11Z,14Z,17Z)); PA(20:3(8Z,11Z,14Z)/20:5(6E,8Z,11Z,14Z,17Z)-OH(5)); PA(20:3(8Z,11Z,14Z)/20:5(7Z,9Z,11E,13E,17Z)-3OH(5,6,15)); PA(20:3(8Z,11Z,14Z)/22:0); PA(20:3(8Z,11Z,14Z)/22:1(13Z)); PA(20:3(8Z,11Z,14Z)/22:2(13Z,16Z)); PA(20:3(8Z,11Z,14Z)/22:4(7Z,10Z,13Z,16Z)); PA(20:3(8Z,11Z,14Z)/22:5(4Z,7Z,10Z,13Z,16Z)); PA(20:3(8Z,11Z,14Z)/22:5(4Z,7Z,10Z,13Z,19Z)-O(16,17)); PA(20:3(8Z,11Z,14Z)/22:5(7Z,10Z,13Z,16Z,19Z)); PA(20:3(8Z,11Z,14Z)/22:6(4Z,7Z,10Z,12E,16Z,19Z)-OH(14)); PA(20:3(8Z,11Z,14Z)/22:6(4Z,7Z,10Z,13E,15E,19Z)-OH(17)); PA(20:3(8Z,11Z,14Z)/22:6(4Z,7Z,10Z,13Z,16Z,19Z)); PA(20:3(8Z,11Z,14Z)/22:6(4Z,7Z,11E,13Z,15E,19Z)-2OH(10S,17)); PA(20:3(8Z,11Z,14Z)/22:6(4Z,8Z,10Z,13Z,16Z,19Z)-OH(7)); PA(20:3(8Z,11Z,14Z)/22:6(5Z,7Z,10Z,13Z,16Z,19Z)-OH(4)); PA(20:3(8Z,11Z,14Z)/22:6(5Z,8E,10Z,13Z,15E,19Z)-2OH(7S, 17S)); PA(20:3(8Z,11Z,14Z)/24:0); PA(20:3(8Z,11Z,14Z)/24:1(15Z)); PA(20:3(8Z,11Z,14Z)/5-iso PGF2VI); PA(20:3(8Z,11Z,14Z)/6 keto-PGF1alpha); PA(20:3(8Z,11Z,14Z)/LTE4); PA(20:3(8Z,11Z,14Z)/PGD1); PA(20:3(8Z,11Z,14Z)/PGD2); PA(20:3(8Z,11Z,14Z)/PGE1); PA(20:3(8Z,11Z,14Z)/PGE2); PA(20:3(8Z,11Z,14Z)/PGF1alpha); PA(20:3(8Z,11Z,14Z)/PGF2alpha); PA(20:3(8Z,11Z,14Z)/PGJ2); PA(20:3(8Z,11Z,14Z)/TXB2); PA(20:4(5E,8Z,12Z,14Z)-OH(11R)/10:0); PA(20:4(5E,8Z,12Z,14Z)-OH(11R)/12:0); PA(20:4(5E,8Z,12Z,14Z)-OH(11R)/13:0); PA(20:4(5E,8Z,12Z,14Z)-OH(11R)/14:0); PA(20:4(5E,8Z,12Z,14Z)-OH(11R)/14:1(9Z)); PA(20:4(5E,8Z,12Z,14Z)-OH(11R)/15:0); PA(20:4(5E,8Z,12Z,14Z)-OH(11R)/16:0); PA(20:4(5E,8Z,12Z,14Z)-OH(11R)/16:1(9Z)); PA(20:4(5E,8Z,12Z,14Z)-OH(11R)/17:0); PA(20:4(5E,8Z,12Z,14Z)-OH(11R)/18:0); PA(20:4(5E,8Z,12Z,14Z)-OH(11R)/18:1(11Z)); PA(20:4(5E,8Z,12Z,14Z)-OH(11R)/18:1(9Z)); PA(20:4(5E,8Z,12Z,14Z)-OH(11R)/18:2(9Z,11Z)); PA(20:4(5E,8Z,12Z,14Z)-OH(11R)/18:2(9Z,12Z)); PA(20:4(5E,8Z,12Z,14Z)-OH(11R)/18:3(6Z,9Z,12Z)); PA(20:4(5E,8Z,12Z,14Z)-OH(11R)/18:3(9Z,12Z,15Z))

Protein: Arf-GAP with GTPase, ANK repeat and PH domain-containing protein 2 (gene AGAP2, UniProt Q99490, HMDBP01603, locus 12q14.1); also called AGAP-2, Centaurin-gamma-1, Cnt-g1, GGAP2, GTP-binding and GTPase-activating protein 2, PIKE, Phosphatidylinositol-3-kinase enhancer (part 4 of 11)